Ubiquinone and other terpenoid-quinone biosynthesis in Mycobacterium sp. KMS
Subsystem of KBase model GCF_000015405.1, a genome-scale metabolic model of Mycobacterium sp. KMS. It holds 16 reactions and 13 genes.
The model file names no subsystems; reactions are grouped by the subsystem or pathway that their identifiers have in BiGG, VMH, KEGG or MetaCyc, so a group may be only a fragment of its pathway.

1. L-Tyrosine:2-oxoglutarate aminotransferase (rxn00527_c0), EC 2.6.1.1, 2.6.1.5, 2.6.1.57
   2-Oxoglutarate + L-Tyrosine <=> L-Glutamate + p-hydroxyphenylpyruvate  (cytosol)
   Genes: (MKMS_RS25420 and MKMS_RS02255) or (MKMS_RS15565 and MKMS_RS14830 and MKMS_RS25335)

2. Chorismate hydroxymutase (rxn01258_c0), EC 5.4.4.2, 5.4.99.6
   Chorismate <=> Isochorismate  (cytosol)
   Genes: MKMS_RS06985

3. 2-succinyl-5-enolpyruvyl-6-hydroxy-3-cyclohexene-1-carboxylate synthase (rxn11702_c0), EC 2.2.1.9
   2-Oxoglutarate + H+ + Isochorismate => CO2 + 2-Succinyl-5-enolpyruvyl-6-hydroxy-3-cyclohexene-1-carboxylate  (cytosol)
   Genes: MKMS_RS03815

4. 2-succinyl-6-hydroxy-2,4-cyclohexadiene-1-carboxylate synthase (rxn11703_c0), EC 4.2.99.20
   2-Succinyl-5-enolpyruvyl-6-hydroxy-3-cyclohexene-1-carboxylate => Pyruvate + SHCHC  (cytosol)
   Genes: MKMS_RS03810

5. (1R,6R)-6-hydroxy-2-succinylcyclohexa-2,4-diene-1-carboxylate hydrolyase (2-succinylbenzoate-forming) (rxn02832_c0), EC 4.2.1.113
   SHCHC => H2O + Succinylbenzoate  (cytosol)
   Genes: MKMS_RS03780

6. O-Succinylbenzoate:CoA ligase (AMP-forming) (rxn02831_c0), EC 6.2.1.26
   ATP + CoA + Succinylbenzoate => PPi + AMP + H+ + Succinylbenzoyl-CoA  (cytosol)
   Genes: MKMS_RS03690

7. O-Succinylbenzoyl-CoA 1,4-dihydroxy-2-naphthoate-lyase (rxn02898_c0), EC 4.1.3.36
   Succinylbenzoyl-CoA => CoA + 1-4-Dihydroxy-2-naphthoate  (cytosol)
   Genes: MKMS_RS01770 and MKMS_RS03735

8. 4-(2-carboxyphenyl)-4-oxobutanoyl-CoA dehydratase (cyclizing) (rxn05024_c0), EC 4.1.3.36
   H+ + Succinylbenzoyl-CoA => H2O + 1,4-Dihydroxy-2-naphthoyl-CoA  (cytosol)
   Genes: MKMS_RS01770 and MKMS_RS03735

9. rxn03397_c0, EC 2.1.1.201
   S-Adenosyl-L-methionine + 2-Octaprenyl-6-methoxy-1,4-benzoquinone => S-Adenosyl-homocysteine + H+ + 2-Octaprenyl-3-methyl-6-methoxy-1,4-benzoquinone  (cytosol)

10. 2-Octaprenyl-3-methyl-6-methoxy-1,4-benzoquinone ,NADPH2:oxygen oxidoreductase (rxn04139_c0), EC 1.14.13.-
   NADPH + O2 + H+ + 2-Octaprenyl-3-methyl-6-methoxy-1,4-benzoquinone => H2O + NADP + 2-Octaprenyl-3-methyl-5-hydroxy-6-methoxy-1,4-benzoquinone  (cytosol)

11. 3-demethylubiquinone-9 3-o-methyltransferase (rxn11946_c0), EC 2.1.1.64
   S-Adenosyl-L-methionine + 2-Octaprenyl-3-methyl-5-hydroxy-6-methoxy-1,4-benzoquinone => S-Adenosyl-homocysteine + H+ + Ubiquinone-8  (cytosol)

12. chorismate pyruvate-lyase (4-hydroxybenzoate-forming) (rxn00966_c0), EC 4.1.3.40
   Chorismate => Pyruvate + 4-Hydroxybenzoate  (cytosol)

13. all-trans-octaprenyl-diphosphate:4-hydroxybenzoate 3-octaprenyltransferase (rxn03893_c0), EC 2.5.1.-, 2.5.1.39
   4-Hydroxybenzoate + Farnesylfarnesylgeraniol => PPi + H+ + 3-Octaprenyl-4-hydroxybenzoate  (cytosol)

14. 3-octaprenyl-4-hydroxybenzoate carboxy-lyase (rxn03393_c0), EC 4.1.1.-
   H+ + 3-Octaprenyl-4-hydroxybenzoate => CO2 + 2-Octaprenylphenol  (cytosol)

15. rxn03394 (rxn03394_c0), EC 1.14.13.-
   NADPH + O2 + H+ + 2-Octaprenylphenol => H2O + NADP + 2-Octaprenyl-6-hydroxyphenol  (cytosol)
   Genes: MKMS_RS27695

16. S-adenosyl-L-methionine:3-(all-trans-octaprenyl)benzene-1,2-diol 2-O-methyltransferase (rxn03395_c0), EC 2.1.1.222
   S-Adenosyl-L-methionine + 2-Octaprenyl-6-hydroxyphenol => S-Adenosyl-homocysteine + H+ + 2-Octaprenyl-6-methoxyphenol  (cytosol)

Genes: MKMS_RS01770, MKMS_RS03735, MKMS_RS03810, MKMS_RS25420, MKMS_RS02255, MKMS_RS15565, MKMS_RS14830, MKMS_RS25335, MKMS_RS03815, MKMS_RS27695, MKMS_RS03690, MKMS_RS06985, MKMS_RS03780